iCN718 strain model 470.1576: Riboflavin metabolism
Organism: Acinetobacter baumannii strain 470.1576
10 reactions and 8 genes.

reaction | equation | compartment | EC | gene rule | PMID
GTPCII: GTP cyclohydrolase II | GTP C10H12N5O14P3 + 3 H2O -> 2 5 Diamino 6 hydroxy 4 5 phosphoribosylamino pyrimidine C9H14N5O8P + Formate + 2 H+ + Diphosphate | cytosol | - | ABAYE0096 or ABAYE0379 | -
DHPPDA: Diaminohydroxyphosphoribosylaminopyrimidine deaminase | 2 5 Diamino 6 hydroxy 4 5 phosphoribosylamino pyrimidine C9H14N5O8P + H2O + H+ -> 5-Amino-6-(5'-phosphoribosylamino)uracil + Ammonium | cytosol | - | ABAYE3546 | -
APRAUR: 5-amino-6-(5-phosphoribosylamino)uracil reductase | 5-Amino-6-(5'-phosphoribosylamino)uracil + H+ + NADPH -> 5-Amino-6-(5'-phosphoribitylamino)uracil + NADP+ | cytosol | 1.1.1.193 | ABAYE3546 | -
PMDPHT: Pyrimidine phosphatase | 5-Amino-6-(5'-phosphoribitylamino)uracil + H2O -> 4-(1-D-Ribitylamino)-5-aminouracil + Phosphate | cytosol | 3.1.3.-, 3.1.3.104 | - | -
RBFSa: Riboflavin synthase | 4-(1-D-Ribitylamino)-5-aminouracil + 3,4-dihydroxy-2-butanone 4-phosphate -> 6,7-Dimethyl-8-(1-D-ribityl)lumazine + 2 H2O + Phosphate | cytosol | 2.5.1.78, 2.5.1.9 | ABAYE0095 | -
RBFSb: Riboflavin synthase | 2 6,7-Dimethyl-8-(1-D-ribityl)lumazine -> 4-(1-D-Ribitylamino)-5-aminouracil + Riboflavin C17H20N4O6 | cytosol | 2.5.1.9 | ABAYE3544 | -
RBFK: Riboflavin kinase | ATP C10H12N5O13P3 + Riboflavin C17H20N4O6 -> ADP C10H12N5O10P2 + FMN C17H19N4O9P + H+ | cytosol | 2.7.1.26 | ABAYE3851 | -
FMNAT: FMN adenylyltransferase | ATP C10H12N5O13P3 + FMN C17H19N4O9P + H+ -> FAD + Diphosphate | cytosol | 2.7.7.2 | ABAYE3851 | -
DB4PS: 3,4-Dihydroxy-2-butanone-4-phosphate synthase | D-Ribulose 5-phosphate -> 3,4-dihydroxy-2-butanone 4-phosphate + Formate + H+ | cytosol | 4.1.99.12 | ABAYE0096 or ABAYE2987 | -
NNDMBRT: Nicotinate-nucleotide dimethylbenzimidazole phosphoribosyltransferase | 5,6-Dimethylbenzimidazole + Nicotinate D-ribonucleotide -> N1-(5-Phospho-alpha-D-ribosyl)-5,6-dimethylbenzimidazole + H+ + Nicotinate | cytosol | 2.4.2.21 | ABAYE1993 | -